GCF_022693435.1 (pascalaldo/bigg_models_data): Metabolite Repair
Organism: an organism or community that the file does not name
6 reactions and 1 gene.
The model file names no subsystems; reactions are grouped by the subsystem or pathway that their identifiers have in BiGG, VMH, KEGG or MetaCyc, so a group may be only a fragment of its pathway.

- H2O + NADH => (R)-NADHX in the cytosol. NADH hydratase, spontaneous (no gene).
- Adenosine 5'-(3-{5-[(2S)-5-carbamoyl-2-hydroxy-3,4-dihydropyridin-1-yl]-5-deoxy-?-D-ribofuranosyl} dihydrogen diphosphate) <=> (R)-NADHX in the cytosol. NADHX epimerase, encoded by CLOINNGCF_022693435_22040.
- ADP + Adenosine 5'-(3-{5-[(2S)-5-carbamoyl-2-hydroxy-3,4-dihydropyridin-1-yl]-5-deoxy-?-D-ribofuranosyl} dihydrogen diphosphate) => AMP + H+ + NADH + Phosphate in the cytosol. NADHX dehydratase, encoded by CLOINNGCF_022693435_22040.
- H2O + NADPH => (R)-NADPHX in the cytosol. NADPH hydratase, spontaneous (no gene).
- (R)-NADPHX <=> (S)-NADPHX in the cytosol. NADPHX epimerase, encoded by CLOINNGCF_022693435_22040.
- ADP + (S)-NADPHX => AMP + H+ + NADPH + Phosphate in the cytosol. NADPHX dehydratase, encoded by CLOINNGCF_022693435_22040.